One subsystem of bin_003 (David-Lee86/min-com-choc), a genome-scale metabolic model of an organism or community that the file does not name: 4 reactions and 4 genes.

1. GTP 7,8-8,9-dihydrolase
   GTP + H2O → H+ + formate + 7,8-dihydroneopterin 3'-triphosphate  (cytosol)
   Genes: bin_003_contig9_107729_108394_-

2. 6-carboxytetrahydropterin synthase
   7,8-dihydroneopterin 3'-triphosphate + H2O → 6-carboxy-5,6,7,8-tetrahydropterin + acetaldehyde + triphosphate + 2 H+  (cytosol)
   Genes: bin_003_contig6_273612_273971_-

3. 7-carboxy-7-deazaguanine synthase
   H+ + 6-carboxy-5,6,7,8-tetrahydropterin → 7-carboxy-7-deazaguanine + ammonium  (cytosol)
   Genes: bin_003_contig6_272105_272776_+

4. 7-carboxy-7-carbaguanine:ammonia ligase (ADP-forming)
   7-carboxy-7-deazaguanine + ammonium + ATP → H+ + preQ0 + ADP + phosphate + H2O  (cytosol)
   Genes: bin_003_contig10_316031_316726_+

Subsystem: preQ0 biosynthesis